D-galactose degradation I (Leloir pathway) in an organism or community that the file does not name
Subsystem of AC (cumbof/muODE), a genome-scale metabolic model of an organism or community that the file does not name. It holds 14 reactions and 5 genes.

1. UDPglucose 4-epimerase (rxn00214_c0), EC 5.1.3.2
   UDP-glucose <=> UDP-galactose  (cytosol)
   Genes: CP102254_1_890
   MetaNetX MNXR105057

2. UDPglucose:alpha-D-galactose-1-phosphate uridylyltransferase (rxn00701_c0), EC 2.7.7.12
   UDP-glucose + D-Galactose 1-phosphate <=> Glucose-1-phosphate + UDP-galactose  (cytosol)
   Genes: CP102254_1_889
   MetaNetX MNXR105090

3. alpha-D-Glucose 1-phosphate 1,6-phosphomutase (rxn00704_c0), EC 5.4.2.2
   Glucose-1-phosphate <=> D-glucose-6-phosphate  (cytosol)
   Genes: CP102254_1_3395
   KEGG R08639; MetaNetX MNXR102548

4. alpha-D-glucose 1,6-phosphomutase (rxn12204_c0), EC 5.4.2.2
   Glucose-1-phosphate <=> beta-D-Glucose 6-phosphate  (cytosol)
   Genes: CP102254_1_3395

5. UDP-N-acetyl-D-glucosamine 4-epimerase (rxn00295_c0), EC 5.1.3.2
   UDP-N-acetylglucosamine <=> UDP-N-acetyl-D-galactosamine  (cytosol)
   Genes: CP102254_1_890
   KEGG R00418; MetaNetX MNXR105027

6. D-Ribose 1,5-phosphomutase (rxn00778_c0), EC 5.4.2.7
   Ribose 1-phosphate <=> ribose-5-phosphate  (cytosol)
   Genes: CP102254_1_1578 or CP102254_1_3395
   MetaNetX MNXR106810

7. D-glucose 1-epimerase (rxn01171_c0), EC 5.1.3.3
   D-Glucose <=> beta-D-Glucose  (cytosol)
   Genes: CP102254_1_888

8. dTDPglucose 4-epimerase (rxn02138_c0), EC 5.1.3.2
   dTDPglucose <=> dTDP-galactose  (cytosol)
   Genes: CP102254_1_890
   KEGG R02984; MetaNetX MNXR107867

9. alpha-D-Hexose 1-phosphate 1,6-phosphomutase (rxn02379_c0), EC 5.4.2.2
   alpha-D-Hexose 1-phosphate <=> alpha-D-Hexose 6-phosphate  (cytosol)
   Genes: CP102254_1_3395
   KEGG R03319; MetaNetX MNXR108091

10. aldose-1-epimerase (rxn08582_c0), EC 5.1.3.3
   beta D-Galactose <=> Galactose  (cytosol)
   Genes: CP102254_1_888
   MetaNetX MNXR99987

11. ATP:D-galactose 1-phosphotransferase (rxn00808_c0), EC 2.7.1.6
   ATP + Galactose => H+ + ADP + D-Galactose 1-phosphate  (cytosol)
   KEGG R01092; MetaNetX MNXR99985

12. D-Ribose 1,5-phosphomutase (rxn15115_c0), EC 5.4.2.7
   Ribose 1-phosphate <=> alpha-D-Ribose 5-phosphate  (cytosol)
   Genes: CP102254_1_1578 or CP102254_1_3395

13. ATP:D-galactose 1-phosphotransferase (rxn15120_c0), EC 2.7.1.6
   ATP + beta D-Galactose => H+ + ADP + D-Galactose 1-phosphate  (cytosol)

14. ATP:D-galactose 1-phosphotransferase (rxn15121_c0), EC 2.7.1.6
   ATP + alpha-D-Galactose => H+ + ADP + D-Galactose 1-phosphate  (cytosol)